Glyoxylate and dicarboxylate metabolism in an organism or community that the file does not name
Subsystem of bin3.mdl (vicru93/Community-scale-metabolic-modelling-in-AD), a genome-scale metabolic model of an organism or community that the file does not name. It holds 3 reactions and 4 genes.
The model file names no subsystems; reactions are grouped by the subsystem or pathway that their identifiers have in BiGG, VMH, KEGG or MetaCyc, so a group may be only a fragment of its pathway.

1. (R,R)-tartrate hydro-lyase (oxaloacetate-forming) (rxn00245_c0), EC 4.2.1.32
   Tartrate -> H2O + Oxaloacetate  (cytosol)
   Genes: Clostridiales_bacterium.CDS.1128 and Clostridiales_bacterium.CDS.1129

2. 2-Phosphoglycolate phosphohydrolase (rxn00980_c0), EC 3.1.3.18
   H2O + 2-Phosphoglycolate -> Phosphate + Glycolate  (cytosol)
   Genes: Clostridiales_bacterium.CDS.1468 and Clostridiales_bacterium.CDS.1468_mRNA

3. 10-Formyltetrahydrofolate amidohydrolase (rxn00691_c0), EC 3.5.1.10
   H2O + 10-Formyltetrahydrofolate -> Formate + H+ + Tetrahydrofolate  (cytosol)

Genes: Clostridiales_bacterium.CDS.1128, Clostridiales_bacterium.CDS.1129, Clostridiales_bacterium.CDS.1468, Clostridiales_bacterium.CDS.1468_mRNA